One subsystem of AGORA2 Eubacterium limosum KIST612, a genome-scale metabolic model of Eubacterium limosum KIST612, version 2.01: 13 reactions and 21 genes.

- N,N-diacetylchitobiose + H2O <-> 2 N-acetyl-D-glucosamine in the cytosol. Hexosaminidase (EC 3.2.1.52), encoded by g.3647.peg.2929. MetaNetX MNXR5635.
- N-Acetyl-D-glucosamine 1-phosphate + H+ + UTP -> Diphosphate + UDP-N-acetyl-alpha-D-glucosamine(2-) in the cytosol. UDP-N-Acetylglucosamine Diphosphorylase (EC 2.7.7.23), encoded by 903814.3.3525_5_4.peg. MetaNetX MNXR105033.
- UDP-N-acetyl-alpha-D-glucosamine(2-) <-> UDP-N-acetyl-D-mannosamine in the cytosol. UDP-N-acetylglucosamine 2-epimerase (EC 5.1.3.14), no gene assigned. MetaNetX MNXR55976.
- UDP-N-acetyl-D-mannosamine + Undecaprenyl diphospho N-acetyl-glucosamine <-> N-Acetyl-beta-D-mannosaminyl-1,4-N-acetyl-D- glucosaminyldiphosphoundecaprenol + H+ + UDP in the cytosol. beta-1,4-N-acetylmannosaminyltransferase (EC 2.4.1.187), no gene assigned. MetaNetX MNXR71097.
- UDP-N-acetyl-alpha-D-glucosamine(2-) <-> UDP-N-acetyl-D-galactosamine(2-) in the cytosol. UDP-N-Acetylglucosamine 4-Epimerase (EC 5.1.3.7), encoded by g.3647.peg.1999 or g.3647.peg.1704 or g.3647.peg.1272 or g.3647.peg.1859 or g.3647.peg.1346 or g.3647.peg.1250 or g.3647.peg.452 or g.3647.peg.944 or g.3647.peg.2668 or g.3647.peg.3558. MetaNetX MNXR55978.
- Phosphoenolpyruvate + UDP-N-acetyl-alpha-D-glucosamine(2-) <-> phosphate + UDP-N-acetyl-3-O-(1-carboxyvinyl)-D-glucosamine in the cytosol. UDP-N-acetylglucosamine 1-carboxyvinyltransferase (EC 2.5.1.7), encoded by g.3647.peg.675. MetaNetX MNXR55980.
- N-acetyl-D-mannosamine + H2O + Phosphoenolpyruvate -> N-acetylneuraminate + phosphate in the cytosol. N-acetylneuraminate synthase (EC 2.5.1.56, 4.1.3.19), encoded by g.3647.peg.1581. MetaNetX MNXR26433.
- N-acetylneuraminate -> N-acetyl-D-mannosamine + Pyruvate in the cytosol. N-Acetylneuraminate lyase (EC 4.1.3.3), encoded by g.3647.peg.3048 or g.3647.peg.3048. Rhea 23299; KEGG R01811; MetaNetX MNXR95296.
- N-acetyl-D-mannosamine + ATP -> N-acetyl-D-mannosamine 6-phosphate(2-) + ADP + H+ in the cytosol. N-Acetyl-D-Mannosamine Kinase (EC 2.7.1.60), encoded by g.3647.peg.3391. Rhea 25256; KEGG R02705; MetaNetX MNXR95805.
- N-acetyl-D-mannosamine 6-phosphate(2-) <-> N-acetyl-D-glucosamine 6-phosphate(2-) in the cytosol. N-acetylmannosamine 6-phosphate epimerase (EC 5.1.3.9), encoded by g.3647.peg.3489 or g.3647.peg.13. MetaNetX MNXR81674.
- N-acetyl-D-glucosamine 6-phosphate(2-) + H2O -> Acetate + D-Glucosamine 6-phosphate in the cytosol. N-Acetylglucosamine-6-Phosphate Deacetylase (EC 3.5.1.25), encoded by g.3647.peg.3696. Rhea 22939; KEGG R02059; MetaNetX MNXR95528.
- D-Glucosamine 6-phosphate + H2O -> D-Fructose 6-phosphate + Ammonium in the cytosol. Glucosamine-6-Phosphate Deaminase (EC 3.5.99.6), encoded by g.3647.peg.3347. Rhea 12175; KEGG R00765; MetaNetX MNXR99905.
- D-Fructose 6-phosphate + L-glutamine -> D-Glucosamine 6-phosphate + L-glutamate in the cytosol. Glutamine-Fructose-6-Phosphate Transaminase (EC 2.6.1.16), encoded by 903814.3.448.peg. MetaNetX MNXR100107.

Genes: g.3647.peg.1581, g.3647.peg.3048, g.3647.peg.3696, g.3647.peg.2929, g.3647.peg.3489, g.3647.peg.13, g.3647.peg.3391, g.3647.peg.3347, 903814.3.448.peg, g.3647.peg.1999, g.3647.peg.1704, g.3647.peg.1272, g.3647.peg.1859, g.3647.peg.1346, g.3647.peg.1250, g.3647.peg.452, g.3647.peg.944, g.3647.peg.2668, g.3647.peg.3558, g.3647.peg.675, 903814.3.3525_5_4.peg

Subsystem: Aminosugar metabolism